S36_minglc_871_04-11-2021 (andreas-wagner-uzh/community-assembly-2022): Transport (part 1 of 3)
Organism: an organism or community that the file does not name
775 reactions.
The model file names no subsystems; reactions are grouped by the subsystem or pathway that their identifiers have in BiGG, VMH, KEGG or MetaCyc, so a group may be only a fragment of its pathway.

reaction | equation | compartment | EC | gene rule | PMID
ijo1366_T_ECOLI_1392_14GLUCANtexi | 14glucan [extracellular space] => 14glucan [periplasm] | several | - | - | -
ijo1366_T_ECOLI_1393_14GLUCANabcpp | 14glucan [periplasm] + H2O [cytosol] + ATP [cytosol] => 14glucan [cytosol] + ADP [cytosol] + Phosphate [cytosol] + H+ [cytosol] | several | - | - | -
ijo1366_T_ECOLI_2034_SULFACtex | sulfac [extracellular space] <=> sulfac [periplasm] | several | - | - | -
ijo1366_T_ECOLI_1633_SULFACabcpp | H2O [cytosol] + ATP [cytosol] + sulfac [periplasm] => ADP [cytosol] + Phosphate [cytosol] + H+ [cytosol] + Sulfoacetate [cytosol] | several | - | - | -
ECOLI_1464_ACOLIPAtex_nottransport | acolipa [periplasm] => acolipa [extracellular space] | several | - | - | -
ijo1366_T_ECOLI_1935_MALDtex | D-Malate [extracellular space] <=> D-Malate [periplasm] | several | - | - | -
ijo1366_T_ECOLI_1367_MALDt2_2pp | 2 H+ [periplasm] + D-Malate [periplasm] => 2 H+ [cytosol] + mal-D [cytosol] | several | - | - | -
ijo1366_T_ECOLI_1818_GLYCAtex | Glycerate [extracellular space] <=> Glycerate [periplasm] | several | - | - | -
ijo1366_T_ECOLI_1819_GLYCAt2rpp | H+ [periplasm] + Glycerate [periplasm] <=> H+ [cytosol] + glyc-R [cytosol] | several | - | - | -
ijo1366_T_ECOLI_1544_CTBTabcpp | H2O [cytosol] + ATP [cytosol] + 4-(Trimethylammonio)but-2-enoate [periplasm] => ADP [cytosol] + Phosphate [cytosol] + H+ [cytosol] + 4-(Trimethylammonio)but-2-enoate [cytosol] | several | - | - | -
ijo1366_T_ECOLI_1677_CTBTt2rpp | H+ [periplasm] + 4-(Trimethylammonio)but-2-enoate [periplasm] <=> H+ [cytosol] + 4-(Trimethylammonio)but-2-enoate [cytosol] | several | - | - | -
ijo1366_T_ECOLI_1603_PA181abcpp | H2O [cytosol] + ATP [cytosol] + 1,2-dioctadec-11-enoyl-sn-glycerol 3-phosphate [cytosol] => ADP [cytosol] + Phosphate [cytosol] + H+ [cytosol] + pa181 [periplasm] | several | - | - | -
ijo1366_T_ECOLI_1693_DAMPtex | dAMP [extracellular space] <=> dAMP [periplasm] | several | - | - | -
ijo1366_T_ECOLI_1997_ORNtex | 2,5-Diaminopentanoate [extracellular space] <=> 2,5-Diaminopentanoate [periplasm] | several | - | - | -
ijo1366_T_ECOLI_1596_ORNabcpp | H2O [cytosol] + ATP [cytosol] + 2,5-Diaminopentanoate [periplasm] => ADP [cytosol] + Phosphate [cytosol] + H+ [cytosol] + orn [cytosol] | several | - | - | -
ijo1366_T_ECOLI_1996_PTRCORNt7pp | ptrc [periplasm] + orn [cytosol] <=> Putrescine [cytosol] + 2,5-Diaminopentanoate [periplasm] | several | - | - | -
ijo1366_T_ECOLI_1510_ARGORNt7pp | arg-L [periplasm] + orn [cytosol] <=> L-Arginine [cytosol] + 2,5-Diaminopentanoate [periplasm] | several | - | - | -
ijo1366_T_ECOLI_1507_ARGt3pp | L-Arginine [cytosol] + H+ [periplasm] => arg-L [periplasm] + H+ [cytosol] | several | - | - | -
ijo1366_T_ECOLI_1508_ARGtex | arg-L [extracellular space] <=> arg-L [periplasm] | several | - | - | -
ijo1366_T_ECOLI_1509_ARGabcpp | H2O [cytosol] + ATP [cytosol] + arg-L [periplasm] => ADP [cytosol] + Phosphate [cytosol] + L-Arginine [cytosol] + H+ [cytosol] | several | - | - | -
ijo1366_T_ECOLI_1476_ARGAGMt7pp | arg-L [periplasm] + agm [cytosol] <=> L-Arginine [cytosol] + agm [periplasm] | several | - | - | -
ijo1366_T_ECOLI_1477_AGMtex | agm [extracellular space] <=> agm [periplasm] | several | - | - | -
ijo1366_T_ECOLI_1763_FUMtex | Fumarate [extracellular space] <=> Fumarate [periplasm] | several | - | - | -
ijo1366_T_ECOLI_1764_FUMt2_2pp | 2 H+ [periplasm] + Fumarate [periplasm] => 2 H+ [cytosol] + fum [cytosol] | several | - | - | -
T_ECOLI_1766_SUCFUMtpp | Succinate [cytosol] + Fumarate [periplasm] <=> succ [periplasm] + fum [cytosol] | several | - | - | -
ijo1366_T_ECOLI_2032_SUCCtex | Succinate [extracellular space] <=> succ [periplasm] | several | - | - | -
ijo1366_T_ECOLI_1373_SUCCt2_2pp | succ [periplasm] + 2 H+ [periplasm] => Succinate [cytosol] + 2 H+ [cytosol] | several | - | - | -
ijo1366_T_ECOLI_2031_TARTRt7pp | Succinate [cytosol] + tartr-L [periplasm] <=> succ [periplasm] + tartr-L [cytosol] | several | - | - | -
ijo1366_T_ECOLI_1377_SUCCt2_3pp | succ [periplasm] + 3 H+ [periplasm] => Succinate [cytosol] + 3 H+ [cytosol] | several | - | - | -
ijo1366_T_ECOLI_1879_SUCCt3pp | Succinate [cytosol] + H+ [periplasm] => succ [periplasm] + H+ [cytosol] | several | - | - | -
ijo1366_T_ECOLI_1658_CITt7pp | Succinate [cytosol] + cit [periplasm] => succ [periplasm] + Citrate [cytosol] | several | - | - | -
ijo1366_CITt3pp: Citrate transport out via proton antiport (periplasm) | H+ [periplasm] + Citrate [cytosol] => H+ [cytosol] + cit [periplasm] | several | - | - | -
ijo1366_T_ECOLI_1657_CITtex | cit [extracellular space] <=> cit [periplasm] | several | - | - | -
ijo1366_T_ECOLI_1765_FUMt2_3pp | 3 H+ [periplasm] + Fumarate [periplasm] => 3 H+ [cytosol] + fum [cytosol] | several | - | - | -
ijo1366_T_ECOLI_1940_MALTPTtexi | maltpt [extracellular space] => maltpt [periplasm] | several | - | - | -
ijo1366_T_ECOLI_1584_MALTPTabcpp | H2O [cytosol] + ATP [cytosol] + maltpt [periplasm] => ADP [cytosol] + Phosphate [cytosol] + H+ [cytosol] + Maltopentaose [cytosol] | several | - | - | -
ijo1366_T_ECOLI_1410_2AGPE181tipp | 2agpe181 [periplasm] => 2-Acyl-sn-glycero-3-phosphoethanolamine (n-C18:1) [cytosol] | several | - | - | -
ijo1366_T_ECOLI_1426_2AGPA160tipp | 2hdecg3p [periplasm] => 2-hexadecanoyl-sn-glycerol 3-phosphate [cytosol] | several | - | - | -
ijo1366_T_ECOLI_2022_SBTtex | Sorbitol [extracellular space] <=> Sorbitol [periplasm] | several | - | - | -
ijo1366_T_ECOLI_2001_SBTptspp | Phosphoenolpyruvate [cytosol] + Sorbitol [periplasm] => Pyruvate [cytosol] + sbt6p [cytosol] | several | - | - | -
ijo1366_T_ECOLI_1874_PYRt2rpp | pyr [periplasm] + H+ [periplasm] <=> Pyruvate [cytosol] + H+ [cytosol] | several | - | - | -
ijo1366_T_ECOLI_2009_PPALtpp | Propanal [cytosol] <=> Propanal [periplasm] | several | - | - | -
ijo1366_T_ECOLI_2010_PPALtex | ppal [extracellular space] <=> Propanal [periplasm] | several | - | - | -
ijo1366_T_ECOLI_2014_PROGLYtex | progly [extracellular space] <=> progly [periplasm] | several | - | - | -
ijo1366_T_ECOLI_1628_PROGLYabcpp | H2O [cytosol] + ATP [cytosol] + progly [periplasm] => ADP [cytosol] + Phosphate [cytosol] + H+ [cytosol] + L-Prolinylglycine [cytosol] | several | - | - | -
ijo1366_T_ECOLI_1737_FE3DCITtonex | H+ [periplasm] + fe3dcit [extracellular space] => H+ [cytosol] + fe3dcit [periplasm] | several | - | - | -
ijo1366_T_ECOLI_1553_FE3DCITabcpp | H2O [cytosol] + ATP [cytosol] + fe3dcit [periplasm] => ADP [cytosol] + Phosphate [cytosol] + H+ [cytosol] + 2 Citrate [cytosol] + fe3 [cytosol] | several | - | - | -
ijo1366_T_ECOLI_2064_UREAtex | urea [extracellular space] <=> urea [periplasm] | several | - | - | -
ijo1366_T_ECOLI_2065_UREAtpp | urea [periplasm] <=> urea [cytosol] | several | - | - | -
ijo1366_T_ECOLI_1998_OROTtex | orot [extracellular space] <=> orot [periplasm] | several | - | - | -
ijo1366_T_ECOLI_1372_OROTt2_2pp | 2 H+ [periplasm] + orot [periplasm] => 2 H+ [cytosol] + orot [cytosol] | several | - | - | -
ijo1366_T_ECOLI_1460_ACMUMtex | acmum [extracellular space] => acmum [periplasm] | several | - | - | -
ijo1366_T_ECOLI_1461_ACMUMptspp | Phosphoenolpyruvate [cytosol] + acmum [periplasm] => Pyruvate [cytosol] + N-acetylmuramate 6-phosphate [cytosol] | several | - | - | -
ijo1366_T_ECOLI_1929_LCTStex | lcts [extracellular space] <=> LACT [periplasm] | several | - | - | -
ijo1366_T_ECOLI_1853_LCTStpp | H+ [periplasm] + LACT [periplasm] <=> H+ [cytosol] + LACT [cytosol] | several | - | - | -
ijo1366_T_ECOLI_1852_LCTSt3ipp | H+ [periplasm] + LACT [cytosol] => H+ [cytosol] + LACT [periplasm] | several | - | - | -
ijo1366_T_ECOLI_1903_H2St1pp | H2S [cytosol] => h2s [periplasm] | several | - | - | -
ijo1366_T_ECOLI_1904_H2Stex | h2s [extracellular space] <=> h2s [periplasm] | several | - | - | -
ijo1366_T_ECOLI_1957_MMETtex | mmet [extracellular space] <=> mmet [periplasm] | several | - | - | -
ijo1366_T_ECOLI_1860_MMETt2pp | H+ [periplasm] + mmet [periplasm] => H+ [cytosol] + mmet [cytosol] | several | - | - | -
ijo1366_T_ECOLI_1947_MANGLYCtex | manglyc [extracellular space] <=> manglyc [periplasm] | several | - | - | -
ijo1366_T_ECOLI_1948_MANGLYCptspp | Phosphoenolpyruvate [cytosol] + manglyc [periplasm] => Pyruvate [cytosol] + 2(alpha-D-Mannosyl-6-phosphate)-D-glycerate [cytosol] | several | - | - | -
ijo1366_T_ECOLI_1761_FUCtex | fuc-L [extracellular space] <=> fuc-L [periplasm] | several | - | - | -
ijo1366_T_ECOLI_1762_FUCtpp | H+ [periplasm] + fuc-L [periplasm] <=> H+ [cytosol] + fuc-L [cytosol] | several | - | - | -
ijo1366_T_ECOLI_1800_GLCNtex | glcn [extracellular space] <=> glcn [periplasm] | several | - | - | -
ijo1366_T_ECOLI_1801_GLCNt2rpp | H+ [periplasm] + glcn [periplasm] <=> H+ [cytosol] + glcn [cytosol] | several | - | - | -
ijo1366_T_ECOLI_2033_SUCRtex | sucr [extracellular space] <=> sucr [periplasm] | several | - | - | -
ijo1366_T_ECOLI_2002_SUCptspp | Phosphoenolpyruvate [cytosol] + sucr [periplasm] => Pyruvate [cytosol] + suc6p [cytosol] | several | - | - | -
ijo1366_T_ECOLI_1543_CRNabcpp | H2O [cytosol] + ATP [cytosol] + crn [periplasm] => ADP [cytosol] + Phosphate [cytosol] + H+ [cytosol] + crn [cytosol] | several | - | - | -
ijo1366_T_ECOLI_1674_CRNt2rpp | H+ [periplasm] + crn [periplasm] <=> H+ [cytosol] + crn [cytosol] | several | - | - | -
ijo1366_T_ECOLI_2007_PNTOtex | pnto-R [extracellular space] <=> pnto-R [periplasm] | several | - | - | -
ijo1366_T_ECOLI_1969_PNTOt4pp | pnto-R [periplasm] + na1 [periplasm] => pnto-R [cytosol] + na1 [cytosol] | several | - | - | -
ijo1366_T_ECOLI_1864_NAt3pp | H+ [periplasm] + na1 [cytosol] => H+ [cytosol] + na1 [periplasm] | several | - | - | -
ijo1366_T_ECOLI_1813_GLYt4pp | gly [periplasm] + na1 [periplasm] => Glycine [cytosol] + na1 [cytosol] | several | - | - | -
ijo1366_GLYt2pp_copy2 | gly [periplasm] + H+ [periplasm] <=> Glycine [cytosol] + H+ [cytosol] | several | - | - | -
ijo1366_T_ECOLI_1369_NAt3_2pp | 2 H+ [periplasm] + na1 [cytosol] => 2 H+ [cytosol] + na1 [periplasm] | several | - | - | -
ijo1366_T_ECOLI_1810_GLUt4pp | glu-L [periplasm] + na1 [periplasm] => L-Glutamate [cytosol] + na1 [cytosol] | several | - | - | -
ijo1366_T_ECOLI_1809_GLUt2rpp | glu-L [periplasm] + H+ [periplasm] <=> L-Glutamate [cytosol] + H+ [cytosol] | several | - | - | -
ijo1366_T_ECOLI_1440_GLUABUTt7pp | glu-L [periplasm] + 4abut [cytosol] <=> L-Glutamate [cytosol] + 4abut [periplasm] | several | - | - | -
ijo1366_T_ECOLI_1442_ABUTt2pp | H+ [periplasm] + 4abut [periplasm] => H+ [cytosol] + 4abut [cytosol] | several | - | - | -
ijo1366_T_ECOLI_1441_ABUTtex | 4abut [extracellular space] <=> 4abut [periplasm] | several | - | - | -
ijo1366_T_ECOLI_1375_NAt3_1p5pp | 3 H+ [periplasm] + 2 na1 [cytosol] => 3 H+ [cytosol] + 2 na1 [periplasm] | several | - | - | -
ijo1366_T_ECOLI_1972_SERt4pp | ser-L [periplasm] + na1 [periplasm] => L-Serine [cytosol] + na1 [cytosol] | several | - | - | -
ijo1366_T_ECOLI_1877_SERt2rpp | ser-L [periplasm] + H+ [periplasm] <=> L-Serine [cytosol] + H+ [cytosol] | several | - | - | -
ijo1366_T_ECOLI_1647_CAt6pp | Ca2+ [cytosol] + na1 [periplasm] <=> ca2 [periplasm] + na1 [cytosol] | several | - | - | -
ijo1366_T_ECOLI_1648_CA2tex | ca2 [extracellular space] <=> ca2 [periplasm] | several | - | - | -
ijo1366_T_ECOLI_1448_ACt4pp | ac [periplasm] + na1 [periplasm] => Acetate [cytosol] + na1 [cytosol] | several | - | - | -
ijo1366_T_ECOLI_1447_ACt2rpp | ac [periplasm] + H+ [periplasm] <=> Acetate [cytosol] + H+ [cytosol] | several | - | - | -
ijo1366_T_ECOLI_1827_GLYCLTt4pp | glyclt [periplasm] + na1 [periplasm] => glyclt [cytosol] + na1 [cytosol] | several | - | - | -
ijo1366_T_ECOLI_1826_GLYCLTt2rpp | H+ [periplasm] + glyclt [periplasm] <=> H+ [cytosol] + glyclt [cytosol] | several | - | - | -
ijo1366_T_ECOLI_1971_PROt4pp | pro-L [periplasm] + na1 [periplasm] => L-Proline [cytosol] + na1 [cytosol] | several | - | - | -
ijo1366_T_ECOLI_1871_PROt2rpp | H+ [periplasm] + pro-L [periplasm] <=> H+ [cytosol] + L-Proline [cytosol] | several | - | - | -
ijo1366_T_ECOLI_1970_PPAt4pp | ppa [periplasm] + na1 [periplasm] => ppa [cytosol] + na1 [cytosol] | several | - | - | -
ijo1366_T_ECOLI_1973_THRt4pp | thr-L [periplasm] + na1 [periplasm] => L-Threonine [cytosol] + na1 [cytosol] | several | - | - | -
ijo1366_T_ECOLI_1880_THRt2pp | H+ [periplasm] + L-Threonine [cytosol] => H+ [cytosol] + thr-L [periplasm] | several | - | - | -
ijo1366_T_ECOLI_1636_THRabcpp | H2O [cytosol] + ATP [cytosol] + thr-L [periplasm] => ADP [cytosol] + Phosphate [cytosol] + H+ [cytosol] + L-Threonine [cytosol] | several | - | - | -
ijo1366_T_ECOLI_1881_THRt2rpp | H+ [periplasm] + thr-L [periplasm] <=> H+ [cytosol] + L-Threonine [cytosol] | several | - | - | -
ijo1366_T_ECOLI_2039_THRtex | thr-L [extracellular space] <=> thr-L [periplasm] | several | - | - | -
ijo1366_T_ECOLI_1918_INOSTt4pp | inost [periplasm] + na1 [periplasm] => inost [cytosol] + na1 [cytosol] | several | - | - | -
ijo1366_T_ECOLI_1487_ALAt4pp | L-Alanine [periplasm] + na1 [periplasm] => L-Alanine [cytosol] + na1 [cytosol] | several | - | - | -
ijo1366_ALAt2pp_copy2 | L-Alanine [periplasm] + H+ [periplasm] <=> L-Alanine [cytosol] + H+ [cytosol] | several | - | - | -
ijo1366_T_ECOLI_1806_GLCUR1Ptex | glcur1p [extracellular space] <=> glcur1p [periplasm] | several | - | - | -
ijo1366_T_ECOLI_1785_GALTtex | galt [extracellular space] <=> galt [periplasm] | several | - | - | -
ijo1366_T_ECOLI_1786_GALTptspp | Phosphoenolpyruvate [cytosol] + galt [periplasm] => Pyruvate [cytosol] + galt1p [cytosol] | several | - | - | -
ijo1366_T_ECOLI_1772_G3PStex | g3ps [extracellular space] <=> g3ps [periplasm] | several | - | - | -
ijo1366_T_ECOLI_1563_G3PSabcpp | H2O [cytosol] + ATP [cytosol] + g3ps [periplasm] => ADP [cytosol] + Phosphate [cytosol] + H+ [cytosol] + g3ps [cytosol] | several | - | - | -
T_ECOLI_254_DM_4HBA | 4hba [cytosol] => 4hba [extracellular space] | several | - | - | -
ijo1366_T_ECOLI_1615_PG161abcpp | H2O [cytosol] + ATP [cytosol] + Phosphatidylglycerol (dihexadec-9-enoyl, n-C16:1) [cytosol] => ADP [cytosol] + Phosphate [cytosol] + H+ [cytosol] + pg161 [periplasm] | several | - | - | -
ijo1366_T_ECOLI_1457_ACGAM1Ptex | acgam1p [extracellular space] <=> acgam1p [periplasm] | several | - | - | -
ijo1366_T_ECOLI_2074_Zn2tex | zn2 [extracellular space] <=> Zn2+ [periplasm] | several | - | - | -
ijo1366_T_ECOLI_1642_ZNabcpp | H2O [cytosol] + ATP [cytosol] + Zn2+ [periplasm] => ADP [cytosol] + Phosphate [cytosol] + Zn2+ [cytosol] + H+ [cytosol] | several | - | - | -
ijo1366_T_ECOLI_1896_ZN2t3pp | Zn2+ [cytosol] + H+ [periplasm] => Zn2+ [periplasm] + H+ [cytosol] | several | - | - | -
ijo1366_T_ECOLI_2075_ZN2tpp | Zn2+ [periplasm] => Zn2+ [cytosol] | several | - | - | -
ijo1366_T_ECOLI_1641_ZN2abcpp | H2O [cytosol] + ATP [cytosol] + Zn2+ [cytosol] => ADP [cytosol] + Phosphate [cytosol] + Zn2+ [periplasm] + H+ [cytosol] | several | - | - | -
ijo1366_T_ECOLI_1723_ETHAtex | etha [extracellular space] <=> etha [periplasm] | several | - | - | -
ijo1366_T_ECOLI_1724_ETHAt2pp | H+ [periplasm] + etha [periplasm] => H+ [cytosol] + etha [cytosol] | several | - | - | -
ijo1366_T_ECOLI_1598_PA140abcpp | H2O [cytosol] + ATP [cytosol] + 1,2-ditetradecanoyl-sn-glycerol 3-phosphate [cytosol] => ADP [cytosol] + Phosphate [cytosol] + H+ [cytosol] + pa140 [periplasm] | several | - | - | -
ijo1366_T_ECOLI_1414_2AGPG160tipp | 2agpg160 [periplasm] => 2-Acyl-sn-glycero-3-phosphoglycerol (n-C16:0) [cytosol] | several | - | - | -
ijo1366_T_ECOLI_1455_ACGAtex | acgam [extracellular space] <=> acgam [periplasm] | several | - | - | -
ijo1366_T_ECOLI_1456_ACGAptspp | Phosphoenolpyruvate [cytosol] + acgam [periplasm] => Pyruvate [cytosol] + acgam6p [cytosol] | several | - | - | -
ijo1366_T_ECOLI_1725_ETHSO3tex | ethso3 [extracellular space] <=> ethso3 [periplasm] | several | - | - | -
ijo1366_T_ECOLI_1550_ETHSO3abcpp | H2O [cytosol] + ATP [cytosol] + ethso3 [periplasm] => ADP [cytosol] + Phosphate [cytosol] + H+ [cytosol] + Ethanesulfonate [cytosol] | several | - | - | -
ijo1366_T_ECOLI_1750_FORtex | for [extracellular space] <=> for [periplasm] | several | - | - | -
ECOLI_1752_FDH4pp_nottransport | for [periplasm] + 2 H+ [cytosol] + Q [cytosol] => CO2 [cytosol] + H+ [periplasm] + QH2 [cytosol] | several | - | - | -
ijo1366_ECOLI_1987_NO3R1bpp_nottransport | Nitrate [periplasm] + QH2 [cytosol] => H2O [periplasm] + Nitrite [periplasm] + Q [cytosol] | several | - | - | -
ijo1366_T_ECOLI_1366_NTRIR4pp | 2 H+ [periplasm] + Nitrite [periplasm] + 3 Menaquinol [cytosol] => 2 H2O [periplasm] + 3 mql7 [cytosol] + nh4 [periplasm] | several | - | - | -
ijo1366_T_ECOLI_1360_HYD2pp | 2 H+ [cytosol] + H2 [cytosol] + mql7 [cytosol] => 2 H+ [periplasm] + Menaquinol [cytosol] | several | - | - | -
ijo1366_ECOLI_1709_DMSOR1pp_nottransport | Menaquinol [cytosol] + DMSO [periplasm] => H2O [periplasm] + Methyl sulfide [periplasm] + mql7 [cytosol] | several | - | - | -
ijo1366_T_ECOLI_1707_DMStex | dms [extracellular space] <=> Methyl sulfide [periplasm] | several | - | - | -
ijo1366_T_ECOLI_1379_NADH17pp | NADH [cytosol] + 4 H+ [cytosol] + mql7 [cytosol] => NAD [cytosol] + 3 H+ [periplasm] + Menaquinol [cytosol] | several | - | - | -
ijo1366_ECOLI_1963_NO3R2bpp_nottransport | Nitrate [periplasm] + Menaquinol [cytosol] => H2O [periplasm] + Nitrite [periplasm] + mql7 [cytosol] | several | - | - | -
ijo1366_T_ECOLI_1866_NO2t2rpp | H+ [periplasm] + Nitrite [periplasm] <=> H+ [cytosol] + no2 [cytosol] | several | - | - | -
ijo1366_T_ECOLI_1984_NO3t7pp | no2 [cytosol] + Nitrate [periplasm] => Nitrite [periplasm] + no3 [cytosol] | several | - | - | -
ijo1366_T_ECOLI_1371_NTRIR3pp | 2 H+ [periplasm] + Nitrite [periplasm] + 3 QH2 [cytosol] => 2 H2O [periplasm] + 3 Q [cytosol] + nh4 [periplasm] | several | - | - | -
ijo1366_ECOLI_1798_GLCDpp_nottransport | H2O [periplasm] + glc-D [periplasm] + Q [cytosol] => H+ [periplasm] + glcn [periplasm] + QH2 [cytosol] | several | - | - | -
ijo1366_T_ECOLI_1378_CYTBO3_4pp | 0.5 O2 [cytosol] + 4 H+ [cytosol] + QH2 [cytosol] => H2O [cytosol] + 4 H+ [periplasm] + Q [cytosol] | several | - | - | -
ijo1366_T_ECOLI_1380_NADH16pp | NADH [cytosol] + 4 H+ [cytosol] + Q [cytosol] => NAD [cytosol] + 3 H+ [periplasm] + QH2 [cytosol] | several | - | - | -
ijo1366_T_ECOLI_1365_NO3R1pp | 2 H+ [cytosol] + no3 [cytosol] + QH2 [cytosol] => H2O [cytosol] + 2 H+ [periplasm] + no2 [cytosol] + Q [cytosol] | several | - | - | -
ijo1366_T_ECOLI_1361_HYD1pp | 2 H+ [cytosol] + H2 [cytosol] + Q [cytosol] => 2 H+ [periplasm] + QH2 [cytosol] | several | - | - | -
ijo1366_T_ECOLI_1359_CYTBDpp | 0.5 O2 [cytosol] + 2 H+ [cytosol] + QH2 [cytosol] => H2O [cytosol] + 2 H+ [periplasm] + Q [cytosol] | several | - | - | -
ijo1366_FDH4pp: Formate dehydrogenase (quinone-8) (periplasm) | for [periplasm] + 2 H+ [cytosol] + Q [cytosol] => co2 [periplasm] + H+ [periplasm] + QH2 [cytosol] | several | - | - | -
ijo1366_T_ECOLI_1985_NO2tex | no2 [extracellular space] <=> Nitrite [periplasm] | several | - | - | -
ijo1366_T_ECOLI_1364_NO3R2pp | 2 H+ [cytosol] + no3 [cytosol] + Menaquinol [cytosol] => H2O [cytosol] + 2 H+ [periplasm] + no2 [cytosol] + mql7 [cytosol] | several | - | - | -
ECOLI_1751_FDH5pp_nottransport | for [periplasm] + 2 H+ [cytosol] + mql7 [cytosol] => CO2 [cytosol] + H+ [periplasm] + Menaquinol [cytosol] | several | - | - | -
ijo1366_T_ECOLI_1363_CYTBD2pp | 0.5 O2 [cytosol] + 2 H+ [cytosol] + Menaquinol [cytosol] => H2O [cytosol] + 2 H+ [periplasm] + mql7 [cytosol] | several | - | - | -
ijo1366_FDH5pp: Formate Dehydrogenase (menaquinone-8) (periplasm) | for [periplasm] + 2 H+ [cytosol] + mql7 [cytosol] => co2 [periplasm] + H+ [periplasm] + Menaquinol [cytosol] | several | - | - | -
ijo1366_ECOLI_1863_TMAOR1pp_nottransport | H+ [periplasm] + tmao [periplasm] + Menaquinol [cytosol] => H2O [periplasm] + tma [periplasm] + mql7 [cytosol] | several | - | - | -
ijo1366_T_ECOLI_2043_TMAtex | tma [extracellular space] <=> tma [periplasm] | several | - | - | -
ijo1366_T_ECOLI_1753_FORt2pp | for [periplasm] + H+ [periplasm] => for [cytosol] + H+ [cytosol] | several | - | - | -
ijo1366_T_ECOLI_1749_FORtppi | for [cytosol] => for [periplasm] | several | - | - | -
ijo1366_T_ECOLI_1823_GLYC3Ptex | glyc3p [extracellular space] <=> glyc3p [periplasm] | several | - | - | -
ijo1366_T_ECOLI_1569_GLYC3Pabcpp | H2O [cytosol] + ATP [cytosol] + glyc3p [periplasm] => ADP [cytosol] + Phosphate [cytosol] + H+ [cytosol] + Glycerol-3-phosphate [cytosol] | several | - | - | -
ijo1366_T_ECOLI_1824_GLYC3Pt6pp | Phosphate [cytosol] + glyc3p [periplasm] => Phosphate [periplasm] + Glycerol-3-phosphate [cytosol] | several | - | - | -
ijo1366_T_ECOLI_1976_NH4tex | nh4 [extracellular space] <=> nh4 [periplasm] | several | - | - | -
ijo1366_T_ECOLI_1730_FALDtex | fald [extracellular space] <=> fald [periplasm] | several | - | - | -
ijo1366_T_ECOLI_1731_FALDtpp | fald [periplasm] <=> Formaldehyde [cytosol] | several | - | - | -
ijo1366_T_ECOLI_2016_PSERtex | pser-L [extracellular space] <=> pser-L [periplasm] | several | - | - | -
ijo1366_T_ECOLI_1936_MALtex | mal-L [extracellular space] <=> mal-L [periplasm] | several | - | - | -
ijo1366_T_ECOLI_1376_MALt2_3pp | 3 H+ [periplasm] + mal-L [periplasm] => 3 H+ [cytosol] + L-Malate [cytosol] | several | - | - | -
ijo1366_MALt3pp: L-malate transport out via proton antiport (periplasm) | H+ [periplasm] + L-Malate [cytosol] => H+ [cytosol] + mal-L [periplasm] | several | - | - | -
ijo1366_T_ECOLI_1368_MALt2_2pp | 2 H+ [periplasm] + mal-L [periplasm] => 2 H+ [cytosol] + L-Malate [cytosol] | several | - | - | -
ijo1366_T_ECOLI_1650_CBL1tonex | H+ [periplasm] + cbl1 [extracellular space] => H+ [cytosol] + cbl1 [periplasm] | several | - | - | -
ijo1366_T_ECOLI_1525_CBL1abcpp | H2O [cytosol] + ATP [cytosol] + cbl1 [periplasm] => ADP [cytosol] + Phosphate [cytosol] + H+ [cytosol] + cbl1 [cytosol] | several | - | - | -
ijo1366_T_ECOLI_1687_CYStex | cys-L [extracellular space] <=> cys-L [periplasm] | several | - | - | -
ijo1366_T_ECOLI_1549_CYSabcpp | H2O [cytosol] + ATP [cytosol] + cys-L [periplasm] => ADP [cytosol] + Phosphate [cytosol] + H+ [cytosol] + L-Cysteine [cytosol] | several | - | - | -
ijo1366_T_ECOLI_1548_CYSabc2pp | H2O [cytosol] + ATP [cytosol] + L-Cysteine [cytosol] => ADP [cytosol] + Phosphate [cytosol] + H+ [cytosol] + cys-L [periplasm] | several | - | - | -
ijo1366_T_ECOLI_1686_CYStpp | L-Cysteine [cytosol] => cys-L [periplasm] | several | - | - | -
T_ECOLI_1739_FE3HOXUtex | H+ [periplasm] + fe3hox-un [cytosol] => H+ [cytosol] + fe3hox-un [periplasm] | several | - | - | -
T_ECOLI_1740_FE3HOXUtpp | H+ [periplasm] + fe3hox-un [periplasm] => H+ [cytosol] + fe3hox-un [extracellular space] | several | - | - | -
ijo1366_FE3HOXUtpp: Fe(III)hydroxamate unloaded secretion (extracellular) | H+ [periplasm] + fe3hox-un [periplasm] => H+ [cytosol] + fe3hox-un [extracellular space] | several | - | - | -
ijo1366_T_ECOLI_1779_GALCTtex | galct-D [extracellular space] <=> galct-D [periplasm] | several | - | - | -
ijo1366_T_ECOLI_1780_GALCTt2rpp | H+ [periplasm] + galct-D [periplasm] <=> H+ [cytosol] + galct-D [cytosol] | several | - | - | -
ijo1366_T_ECOLI_1685_CYSDtex | cys-D [extracellular space] <=> D-Cysteine [periplasm] | several | - | - | -
ijo1366_T_ECOLI_1547_CYSDabcpp | H2O [cytosol] + ATP [cytosol] + D-Cysteine [periplasm] => ADP [cytosol] + Phosphate [cytosol] + H+ [cytosol] + D-Cysteine [cytosol] | several | - | - | -
ijo1366_T_ECOLI_1828_GMPtex | gmp [extracellular space] <=> gmp [periplasm] | several | - | - | -
ijo1366_T_ECOLI_1775_GALBDtex | gal-bD [extracellular space] <=> gal-bD [periplasm] | several | - | - | -
ijo1366_T_ECOLI_1604_PE120abcpp | H2O [cytosol] + ATP [cytosol] + Phosphatidylethanolamine (didodecanoyl, n-C12:0) [cytosol] => ADP [cytosol] + Phosphate [cytosol] + H+ [cytosol] + pe120 [periplasm] | several | - | - | -
ijo1366_T_ECOLI_1662_CO2tpp | co2 [periplasm] <=> CO2 [cytosol] | several | - | - | -
ijo1366_T_ECOLI_2070_XMPtex | xmp [extracellular space] <=> xmp [periplasm] | several | - | - | -
ijo1366_T_ECOLI_1387_12DGR181tipp | 12dgr181 [periplasm] => 1,2-Diacyl-sn-glycerol (dioctadec-11-enoyl, n-C18:1) [cytosol] | several | - | - | -
ijo1366_T_ECOLI_1425_2AGPA161tipp | 2hdec9eg3p [periplasm] => 2-hexadec-9-enoyl-sn-glycerol 3-phosphate [cytosol] | several | - | - | -
ijo1366_T_ECOLI_2018_PYRtex | Pyruvate [extracellular space] <=> pyr [periplasm] | several | - | - | -
ijo1366_T_ECOLI_2046_TRPtex | trp-L [extracellular space] <=> trp-L [periplasm] | several | - | - | -
ijo1366_T_ECOLI_1885_TRPt2rpp | trp-L [periplasm] + H+ [periplasm] <=> L-Tryptophan [cytosol] + H+ [cytosol] | several | - | - | -
ijo1366_T_ECOLI_2015_PSCLYStex | psclys [extracellular space] <=> psclys [periplasm] | several | - | - | -
ijo1366_T_ECOLI_1872_PSCLYSt2pp | H+ [periplasm] + psclys [periplasm] => H+ [cytosol] + Psicoselysine [cytosol] | several | - | - | -
ijo1366_T_ECOLI_1413_2AGPG141tipp | 2agpg141 [periplasm] => 2-Acyl-sn-glycero-3-phosphoglycerol (n-C14:1) [cytosol] | several | - | - | -
ijo1366_ECOLI_1497_AGM3Pt2pp_nottransport | H+ [periplasm] + anhgm3p [periplasm] => H+ [cytosol] + N-Acetyl-D-glucosamine(anhydrous)N-Acetylmuramyl-tripeptide [cytosol] | several | - | - | -
ijo1366_T_ECOLI_1390_12PPDStex | 12ppd-S [extracellular space] <=> 12ppd-S [periplasm] | several | - | - | -
ijo1366_T_ECOLI_1391_12PPDStpp | 12ppd-S [periplasm] <=> 12ppd-S [cytosol] | several | - | - | -
ijo1366_T_ECOLI_2023_DSERtex | ser-D [extracellular space] <=> ser-D [periplasm] | several | - | - | -
ijo1366_T_ECOLI_1876_DSERt2pp | H+ [periplasm] + ser-D [periplasm] => H+ [cytosol] + ser-D [cytosol] | several | - | - | -
ijo1366_T_ECOLI_1622_PGP161abcpp | H2O [cytosol] + ATP [cytosol] + Phosphatidylglycerophosphate (dihexadec-9-enoyl, n-C16:1) [cytosol] => ADP [cytosol] + Phosphate [cytosol] + H+ [cytosol] + pgp161 [periplasm] | several | - | - | -
ijo1366_T_ECOLI_1776_GALtex | gal [extracellular space] <=> gal [periplasm] | several | - | - | -
ijo1366_T_ECOLI_1564_GALabcpp | H2O [cytosol] + ATP [cytosol] + gal [periplasm] => ADP [cytosol] + Phosphate [cytosol] + H+ [cytosol] + gal [cytosol] | several | - | - | -
ijo1366_T_ECOLI_1777_GALt2pp | H+ [periplasm] + gal [periplasm] => H+ [cytosol] + gal [cytosol] | several | - | - | -
ijo1366_T_ECOLI_1433_3CMPtex | 3'-CMP [extracellular space] <=> 3cmp [periplasm] | several | - | - | -
ijo1366_T_ECOLI_1655_CHLtex | chol [extracellular space] <=> chol [periplasm] | several | - | - | -
ijo1366_T_ECOLI_1528_CHLabcpp | H2O [cytosol] + ATP [cytosol] + chol [periplasm] => ADP [cytosol] + Phosphate [cytosol] + H+ [cytosol] + chol [cytosol] | several | - | - | -
ijo1366_T_ECOLI_1656_CHLt2pp | H+ [periplasm] + chol [periplasm] => H+ [cytosol] + chol [cytosol] | several | - | - | -
ijo1366_T_ECOLI_1927_4PEPTtex | LalaDgluMdapDala [extracellular space] <=> LalaDgluMdapDala [periplasm] | several | - | - | -
ijo1366_ECOLI_1928_4PEPTabcpp_nottransport | H2O [cytosol] + ATP [cytosol] + LalaDgluMdapDala [periplasm] => ADP [cytosol] + Phosphate [cytosol] + H+ [cytosol] + L-alanine-D-glutamate-meso-2,6-diaminoheptanedioate-D-alanine [cytosol] | several | - | - | -
ijo1366_T_ECOLI_1453_ACGALtex | acgal [extracellular space] <=> acgal [periplasm] | several | - | - | -
ijo1366_T_ECOLI_1978_NI2tex | ni2 [extracellular space] <=> ni2 [periplasm] | several | - | - | -
ijo1366_T_ECOLI_1595_NI2uabcpp | H2O [cytosol] + ATP [cytosol] + ni2 [periplasm] => ADP [cytosol] + Phosphate [cytosol] + H+ [cytosol] + ni2 [cytosol] | several | - | - | -
ijo1366_T_ECOLI_1594_NI2abcpp | H2O [cytosol] + ATP [cytosol] + ni2 [cytosol] => ADP [cytosol] + Phosphate [cytosol] + H+ [cytosol] + ni2 [periplasm] | several | - | - | -
ijo1366_T_ECOLI_1979_NI2tpp | ni2 [periplasm] => ni2 [cytosol] | several | - | - | -
ijo1366_T_ECOLI_1865_NI2t3pp | H+ [periplasm] + ni2 [cytosol] => H+ [cytosol] + ni2 [periplasm] | several | - | - | -
ijo1366_T_ECOLI_1726_ETOHtex | etoh [extracellular space] <=> etoh [periplasm] | several | - | - | -
T_ECOLI_1727_ETOHt2rpp | H+ [periplasm] + etoh [periplasm] <=> H+ [cytosol] + etoh [cytosol] | several | - | - | -
ijo1366_ETOHtrpp: Ethanol reversible transport via diffusion (periplasm) | etoh [periplasm] <=> etoh [cytosol] | several | - | - | -
ijo1366_T_ECOLI_1398_23CGMPtex | 23cgmp [extracellular space] <=> 23cgmp [periplasm] | several | - | - | -
ijo1366_T_ECOLI_1597_PA120abcpp | H2O [cytosol] + ATP [cytosol] + 1,2-didodecanoyl-sn-glycerol 3-phosphate [cytosol] => ADP [cytosol] + Phosphate [cytosol] + H+ [cytosol] + pa120 [periplasm] | several | - | - | -
T_ECOLI_1115_DM_OXAM | oxam [cytosol] => oxam [extracellular space] | several | - | - | -
ijo1366_T_ECOLI_1612_PG140abcpp | H2O [cytosol] + ATP [cytosol] + Phosphatidylglycerol (ditetradecanoyl, n-C14:0) [cytosol] => ADP [cytosol] + Phosphate [cytosol] + H+ [cytosol] + pg140 [periplasm] | several | - | - | -
ijo1366_T_ECOLI_1458_ACMANAtex | acmana [extracellular space] <=> acmana [periplasm] | several | - | - | -
ijo1366_T_ECOLI_1459_ACMANAptspp | Phosphoenolpyruvate [cytosol] + acmana [periplasm] => Pyruvate [cytosol] + acmanap [cytosol] | several | - | - | -
ijo1366_T_ECOLI_1419_DDGLCNtex | 2ddglcn [extracellular space] <=> 2ddglcn [periplasm] | several | - | - | -
ijo1366_T_ECOLI_1420_DDGLCNt2rpp | H+ [periplasm] + 2ddglcn [periplasm] <=> H+ [cytosol] + 2ddglcn [cytosol] | several | - | - | -
ijo1366_T_ECOLI_1773_G6Ptex | g6p [extracellular space] <=> g6p [periplasm] | several | - | - | -
ijo1366_T_ECOLI_1774_G6Pt6_2pp | 2 Phosphate [cytosol] + g6p [periplasm] => 2 Phosphate [periplasm] + D-glucose-6-phosphate [cytosol] | several | - | - | -
ijo1366_T_ECOLI_1617_PG181abcpp | H2O [cytosol] + ATP [cytosol] + Phosphatidylglycerol (dioctadec-11-enoyl, n-C18:1) [cytosol] => ADP [cytosol] + Phosphate [cytosol] + H+ [cytosol] + pg181 [periplasm] | several | - | - | -
ijo1366_T_ECOLI_1990_O2tex | o2 [extracellular space] <=> O2 [periplasm] | several | - | - | -
ijo1366_T_ECOLI_1682_CYANtex | cyan [extracellular space] <=> cyan [periplasm] | several | - | - | -
ijo1366_T_ECOLI_1911_HYXNtex | hxan [extracellular space] <=> hxan [periplasm] | several | - | - | -
ijo1366_T_ECOLI_1912_HYXNtpp | hxan [periplasm] <=> HYXN [cytosol] | several | - | - | -
ijo1366_T_ECOLI_1451_ACALDtex | Acetaldehyde [extracellular space] <=> acald [periplasm] | several | - | - | -
ijo1366_T_ECOLI_1452_ACALDtpp | acald [periplasm] <=> Acetaldehyde [cytosol] | several | - | - | -
ijo1366_T_ECOLI_1606_PE141abcpp | H2O [cytosol] + ATP [cytosol] + Phosphatidylethanolamine (ditetradec-7-enoyl, n-C14:1) [cytosol] => ADP [cytosol] + Phosphate [cytosol] + H+ [cytosol] + pe141 [periplasm] | several | - | - | -
ijo1366_T_ECOLI_1683_CYNTtex | cynt [extracellular space] <=> cynt [periplasm] | several | - | - | -
ijo1366_T_ECOLI_1684_CYNTt2pp | H+ [periplasm] + cynt [periplasm] => H+ [cytosol] + cynt [cytosol] | several | - | - | -
ijo1366_T_ECOLI_1437_HPPPNtex | 3hpppn [extracellular space] <=> 3hpppn [periplasm] | several | - | - | -
ijo1366_T_ECOLI_1438_HPPPNt2rpp | 3hpppn [periplasm] + H+ [periplasm] <=> 3-(3-hydroxy-phenyl)propionate [cytosol] + H+ [cytosol] | several | - | - | -
ijo1366_T_ECOLI_1841_HOMt2pp | H+ [periplasm] + hom-L [cytosol] => H+ [cytosol] + hom-L [periplasm] | several | - | - | -
ijo1366_T_ECOLI_1909_HOMtex | hom-L [extracellular space] <=> hom-L [periplasm] | several | - | - | -
ijo1366_T_ECOLI_1757_FRULYStex | frulys [extracellular space] <=> frulys [periplasm] | several | - | - | -
ijo1366_T_ECOLI_1758_FRULYSt2pp | H+ [periplasm] + frulys [periplasm] => H+ [cytosol] + Fructoselysine [cytosol] | several | - | - | -
ijo1366_T_ECOLI_1787_GALURtex | galur [extracellular space] <=> galur [periplasm] | several | - | - | -
ijo1366_T_ECOLI_1788_GALURt2rpp | H+ [periplasm] + galur [periplasm] <=> H+ [cytosol] + galur [cytosol] | several | - | - | -
ijo1366_T_ECOLI_1789_GAMtex | gam [extracellular space] <=> gam [periplasm] | several | - | - | -
ijo1366_T_ECOLI_1790_GAMptspp | Phosphoenolpyruvate [cytosol] + gam [periplasm] => Pyruvate [cytosol] + gam6p [cytosol] | several | - | - | -
ijo1366_T_ECOLI_1804_GLCURtex | Glucuronate [extracellular space] <=> glcur [periplasm] | several | - | - | -
ijo1366_T_ECOLI_1805_GLCURt2rpp | H+ [periplasm] + glcur [periplasm] <=> H+ [cytosol] + glcur [cytosol] | several | - | - | -
ijo1366_T_ECOLI_2028_SO3tex | so3 [extracellular space] <=> so3 [periplasm] | several | - | - | -
ijo1366_T_ECOLI_1908_HIStex | his-L [extracellular space] <=> his-L [periplasm] | several | - | - | -
ijo1366_T_ECOLI_1840_HISt2rpp | H+ [periplasm] + his-L [periplasm] <=> H+ [cytosol] + L-Histidine [cytosol] | several | - | - | -
ijo1366_T_ECOLI_1573_HISabcpp | H2O [cytosol] + ATP [cytosol] + his-L [periplasm] => ADP [cytosol] + Phosphate [cytosol] + H+ [cytosol] + L-Histidine [cytosol] | several | - | - | -
ijo1366_T_ECOLI_1626_PIuabcpp | H2O [cytosol] + ATP [cytosol] + Phosphate [periplasm] => ADP [cytosol] + 2 Phosphate [cytosol] + H+ [cytosol] | several | - | - | -
ijo1366_T_ECOLI_1680_CU2tex | cu2 [extracellular space] <=> cu2 [periplasm] | several | - | - | -
ijo1366_T_ECOLI_1681_CU2tpp | cu2 [periplasm] => cu2 [cytosol] | several | - | - | -
ijo1366_T_ECOLI_1546_CU2abcpp | H2O [cytosol] + ATP [cytosol] + cu2 [cytosol] => ADP [cytosol] + Phosphate [cytosol] + H+ [cytosol] + cu2 [periplasm] | several | - | - | -
ijo1366_T_ECOLI_1811_GLYtex | gly [extracellular space] <=> gly [periplasm] | several | - | - | -
ijo1366_T_ECOLI_1812_GLYt2pp | gly [periplasm] + H+ [periplasm] => Glycine [cytosol] + H+ [cytosol] | several | - | - | -
ijo1366_T_ECOLI_2071_XTSNtex | xtsn [extracellular space] <=> xtsn [periplasm] | several | - | - | -
ijo1366_T_ECOLI_1893_XTSNt2rpp | H+ [periplasm] + xtsn [periplasm] <=> H+ [cytosol] + xtsn [cytosol] | several | - | - | -
ijo1366_T_ECOLI_2067_VALtex | val-L [extracellular space] <=> L-Valine [periplasm] | several | - | - | -
ijo1366_T_ECOLI_1891_VALt2rpp | H+ [periplasm] + L-Valine [periplasm] <=> H+ [cytosol] + L-Valine [cytosol] | several | - | - | -
ijo1366_T_ECOLI_1639_VALabcpp | H2O [cytosol] + ATP [cytosol] + L-Valine [periplasm] => ADP [cytosol] + Phosphate [cytosol] + H+ [cytosol] + L-Valine [cytosol] | several | - | - | -
ijo1366_T_ECOLI_1910_HXAtex | hxa [extracellular space] <=> hxa [periplasm] | several | - | - | -
ijo1366_ECOLI_1533_FACOAL60t2pp_nottransport | ATP [cytosol] + CoA [cytosol] + H+ [periplasm] + hxa [periplasm] => PPi [cytosol] + AMP [cytosol] + H+ [cytosol] + hxcoa [cytosol] | several | - | - | -
ijo1366_T_ECOLI_1842_HEXt2rpp | H+ [periplasm] + hxa [periplasm] <=> H+ [cytosol] + hxa [cytosol] | several | - | - | -
ijo1366_T_ECOLI_1406_2AGPE141tipp | 2agpe141 [periplasm] => 2-Acyl-sn-glycero-3-phosphoethanolamine (n-C14:1) [cytosol] | several | - | - | -
ijo1366_T_ECOLI_1625_PHEMEabcpp | H2O [cytosol] + ATP [cytosol] + Heme [cytosol] => ADP [cytosol] + Phosphate [cytosol] + pheme [periplasm] + H+ [cytosol] | several | - | - | -
ijo1366_T_ECOLI_2005_PHEMEtiex | pheme [periplasm] => pheme [extracellular space] | several | - | - | -
ijo1366_T_ECOLI_1400_23DAPPAtex | 23dappa [extracellular space] <=> 23dappa [periplasm] | several | - | - | -
ijo1366_T_ECOLI_1401_23DAPPAt2pp | H+ [periplasm] + 23dappa [periplasm] => H+ [cytosol] + 2,3-Diaminopropionate [cytosol] | several | - | - | -
ijo1366_T_ECOLI_1924_L_LACtex | lac-L [extracellular space] <=> lac-L [periplasm] | several | - | - | -
ijo1366_T_ECOLI_1851_L_LACt2rpp | H+ [periplasm] + lac-L [periplasm] <=> H+ [cytosol] + lac-L [cytosol] | several | - | - | -
ijo1366_T_ECOLI_1744_FECRMtonex | H+ [periplasm] + fecrm [extracellular space] => H+ [cytosol] + fecrm [periplasm] | several | - | - | -